SRR9220398.asm1 (Gibbons-Lab/2021_microbiome_course_data): Fatty acid activation
Organism: an organism or community that the file does not name
5 reactions and 2 genes.
The model file names no subsystems; reactions are grouped by the subsystem or pathway that their identifiers have in BiGG, VMH, KEGG or MetaCyc, so a group may be only a fragment of its pathway.

reaction | equation | compartment | EC | gene rule | PMID
FACOAL160: Fatty acid  CoA ligase  hexadecanoate | ATP + CoA + Hexadecanoate (n-C16:0) → AMP + Palmitoyl-CoA (n-C16:0CoA) + Diphosphate | cytosol | 6.2.1.3 | k141_460_5 or k141_533_6 | -
FACOAL161: Fatty acid  CoA ligase  hexadecenoate | ATP + CoA + Hexadecenoate (n-C16:1) → AMP + Hexadecenoyl-CoA (n-C16:1CoA) + Diphosphate | cytosol | - | k141_460_5 or k141_533_6 | -
FACOAL180: Fatty acid  CoA ligase  octadecanoate | ATP + CoA + Octadecanoate (n-C18:0) → AMP + Diphosphate + Stearoyl-CoA (n-C18:0CoA) | cytosol | 6.2.1.3 | k141_460_5 | -
FACOAL181: Fatty acid  CoA ligase  octadecenoate | ATP + CoA + Octadecenoate (n-C18:1) → AMP + Octadecenoyl-CoA (n-C18:1CoA) + Diphosphate | cytosol | - | k141_460_5 or k141_533_6 | -
FACOAL80: Fatty-acid--CoA ligase (octanoate) | ATP + CoA + Octanoate (n-C8:0) → AMP + Octanoyl-CoA (n-C8:0CoA) + Diphosphate | cytosol | 6.2.1.3 | k141_460_5 | -